Transport, periplasmatic in Escherichia coli KTE31 (part 4 of 6)
Subsystem of AGORA2 Escherichia coli KTE31, a genome-scale metabolic model of Escherichia coli KTE31, version 2.01. It holds 1072 reactions.

536. Glycyl-L-aspartate diffusion extracellular to periplasm (GLYASPtex)
   Glycyl-L-aspartate [extracellular space] ⇌ Glycyl-L-aspartate [periplasm]

537. Glycyl-L-aspartate transport via ABC system, periplasmatic (GLYASPabcpp)
   ATP [cytosol] + Glycyl-L-aspartate [periplasm] + Water [cytosol] → ADP [cytosol] + Glycyl-L-aspartate [cytosol] + proton [cytosol] + hydrogenphosphate [cytosol]

538. glycine betaine diffusion extracellular to periplasm (GLYBtex)
   glycine betaine [extracellular space] ⇌ glycine betaine [periplasm]

539. Glycine betaine transport via ABC system, periplasmatic (GLYBabcpp)
   ATP [cytosol] + glycine betaine [periplasm] + Water [cytosol] → ADP [cytosol] + glycine betaine [cytosol] + proton [cytosol] + hydrogenphosphate [cytosol]

540. Glycine betaine transport via proton symport, reversible, periplasmatic (GLYBt2rpp)
   glycine betaine [periplasm] + proton [periplasm] ⇌ glycine betaine [cytosol] + proton [cytosol]

541. Glycerol 3-phosphate diffusion extracellular to periplasm (GLYC3Ptex)
   Glycerol 3-phosphate [extracellular space] ⇌ Glycerol 3-phosphate [periplasm]

542. sn-Glycerol 3-phosphate transport via ABC system, periplasmatic (GLYC3Pabcpp), EC 3.6.3.20
   ATP [cytosol] + Glycerol 3-phosphate [periplasm] + Water [cytosol] → ADP [cytosol] + Glycerol 3-phosphate [cytosol] + proton [cytosol] + hydrogenphosphate [cytosol]

543. glycerol-3-phosphate transport in via proton symport irreversible, periplasmatic (GLYC3Ptipp)
   Glycerol 3-phosphate [periplasm] + proton [periplasm] → Glycerol 3-phosphate [cytosol] + proton [cytosol]

544. glycolate diffusion extracellular to periplasm (GLYCLTtex)
   glycolate [extracellular space] ⇌ glycolate [periplasm]

545. glycolate transport via proton symport, reversible, periplasmatic (GLYCLTt2rpp)
   glycolate [periplasm] + proton [periplasm] ⇌ glycolate [cytosol] + proton [cytosol]

546. Gly-Cys diffusion extracellular to periplasm (GLYCYStex)
   Gly-Cys [extracellular space] ⇌ Gly-Cys [periplasm]

547. Gly-Cys ABC transporter, periplasmatic (GLYCYSabcpp)
   ATP [cytosol] + Gly-Cys [periplasm] + Water [cytosol] → ADP [cytosol] + Gly-Cys [cytosol] + proton [cytosol] + hydrogenphosphate [cytosol]

548. Glycerol diffusion extracellular to periplasm (GLYCtex)
   Glycerol [extracellular space] ⇌ Glycerol [periplasm]

549. Glycerol Transport via Channel, periplasmatic (GLYCtpp)
   Glycerol [cytosol] ⇌ Glycerol [periplasm]

550. Glycyl-L-glutamine diffusion extracellular to periplasm (GLYGLNtex)
   Glycyl-L-glutamine [extracellular space] ⇌ Glycyl-L-glutamine [periplasm]

551. Glycyl-L-glutamine transport via ABC system, periplasmatic (GLYGLNabcpp)
   ATP [cytosol] + Glycyl-L-glutamine [periplasm] + Water [cytosol] → ADP [cytosol] + Glycyl-L-glutamine [cytosol] + proton [cytosol] + hydrogenphosphate [cytosol]

552. Glycyl-L-glutamate diffusion extracellular to periplasm (GLYGLUtex)
   Glycyl-L-glutamate [extracellular space] ⇌ Glycyl-L-glutamate [periplasm]

553. Glycyl-L-glutamate transport via ABC system, periplasmatic (GLYGLUabcpp)
   ATP [cytosol] + Glycyl-L-glutamate [periplasm] + Water [cytosol] → ADP [cytosol] + Glycyl-L-glutamate [cytosol] + proton [cytosol] + hydrogenphosphate [cytosol]

554. Glycylleucine diffusion extracellular to periplasm (GLYLEUtex)
   Glycylleucine [extracellular space] ⇌ Glycylleucine [periplasm]

555. Transport of Glycylleucine by the Apical Pept1 Amino Acid Transporters, periplasmatic (GLYLEUPEPT1tcpp)
   Glycylleucine [periplasm] + proton [periplasm] → Glycylleucine [cytosol] + proton [cytosol]

556. Glycyl-L-methionine diffusion extracellular to periplasm (GLYMETtex)
   Glycyl-L-methionine [extracellular space] ⇌ Glycyl-L-methionine [periplasm]

557. Glycyl-L-methionine transport via ABC system, periplasmatic (GLYMETabcpp)
   ATP [cytosol] + Glycyl-L-methionine [periplasm] + Water [cytosol] → ADP [cytosol] + Glycyl-L-methionine [cytosol] + proton [cytosol] + hydrogenphosphate [cytosol]

558. Glycylphenylalanine diffusion extracellular to periplasm (GLYPHEtex)
   Glycylphenylalanine [extracellular space] ⇌ Glycylphenylalanine [periplasm]

559. Glycyl-L-phenylalanine transport via ABC system, periplasmatic (GLYPHEabcpp)
   ATP [cytosol] + Glycylphenylalanine [periplasm] + Water [cytosol] → ADP [cytosol] + Glycylphenylalanine [cytosol] + proton [cytosol] + hydrogenphosphate [cytosol]

560. Glycylproline diffusion extracellular to periplasm (GLYPROtex)
   Glycylproline [extracellular space] ⇌ Glycylproline [periplasm]

561. Glycyl-L-proline transport via ABC system, periplasmatic (GLYPROabcpp)
   ATP [cytosol] + Glycylproline [periplasm] + Water [cytosol] → ADP [cytosol] + Glycylproline [cytosol] + proton [cytosol] + hydrogenphosphate [cytosol]

562. Glycyl-L-tyrosine diffusion extracellular to periplasm (GLYTYRtex)
   Glycyl-L-tyrosine [extracellular space] ⇌ Glycyl-L-tyrosine [periplasm]

563. Glycyl-L-tyrosine transport via ABC system, periplasmatic (GLYTYRabcpp)
   ATP [cytosol] + Glycyl-L-tyrosine [periplasm] + Water [cytosol] → ADP [cytosol] + Glycyl-L-tyrosine [cytosol] + proton [cytosol] + hydrogenphosphate [cytosol]

564. Glycine diffusion extracellular to periplasm (GLYtex)
   Glycine [extracellular space] ⇌ Glycine [periplasm]

565. Glycine Reversible Transport via Proton Symport, periplasmatic (GLYt2rpp)
   Glycine [periplasm] + proton [periplasm] ⇌ Glycine [cytosol] + proton [cytosol]

566. Gemfibrozil 1-O-Beta-Glucuronide diffusion extracellular to periplasm (GMFL_GLCtex)
   Gemfibrozil 1-O-Beta-Glucuronide [extracellular space] ⇌ Gemfibrozil 1-O-Beta-Glucuronide [periplasm]

567. Glucuronate transport in via proton symport Gemfibrozil 1-O-Beta-Glucuronide, periplasmatic (GMFL_GLCt2pp)
   Gemfibrozil 1-O-Beta-Glucuronide [periplasm] + proton [periplasm] → Gemfibrozil 1-O-Beta-Glucuronide [cytosol] + proton [cytosol]

568. M3 Glucuronide diffusion extracellular to periplasm (GMFL_MIII_GLCtex)
   M3 Glucuronide [extracellular space] ⇌ M3 Glucuronide [periplasm]

569. Glucuronate transport in via proton symport M3 Glucuronide, periplasmatic (GMFL_MIII_GLCt2pp)
   M3 Glucuronide [periplasm] + proton [periplasm] → M3 Glucuronide [cytosol] + proton [cytosol]

570. beta-glucuronidase reaction product export Gemfibrozil M3 (Benzoic Acid Metabolite), periplasmatic (GMFL_MIIItepp)
   Gemfibrozil M3 (Benzoic Acid Metabolite) [cytosol] → Gemfibrozil M3 (Benzoic Acid Metabolite) [periplasm]

571. Gemfibrozil M3 (Benzoic Acid Metabolite) diffusion extracellular to periplasm (GMFL_MIIItex)
   Gemfibrozil M3 (Benzoic Acid Metabolite) [extracellular space] ⇌ Gemfibrozil M3 (Benzoic Acid Metabolite) [periplasm]

572. M2 Glucuronide diffusion extracellular to periplasm (GMFL_MII_GLCtex)
   M2 Glucuronide [extracellular space] ⇌ M2 Glucuronide [periplasm]

573. Glucuronate transport in via proton symport M2 Glucuronide, periplasmatic (GMFL_MII_GLCt2pp)
   M2 Glucuronide [periplasm] + proton [periplasm] → M2 Glucuronide [cytosol] + proton [cytosol]

574. beta-glucuronidase reaction product export Gemfibrozil M2 (Benzyl Alcohol Metabolite), periplasmatic (GMFL_MIItepp)
   Gemfibrozil M2 (Benzyl Alcohol Metabolite) [cytosol] → Gemfibrozil M2 (Benzyl Alcohol Metabolite) [periplasm]

575. Gemfibrozil M2 (Benzyl Alcohol Metabolite) diffusion extracellular to periplasm (GMFL_MIItex)
   Gemfibrozil M2 (Benzyl Alcohol Metabolite) [extracellular space] ⇌ Gemfibrozil M2 (Benzyl Alcohol Metabolite) [periplasm]

576. M1 Glucuronide diffusion extracellular to periplasm (GMFL_MI_GLCtex)
   M1 Glucuronide [extracellular space] ⇌ M1 Glucuronide [periplasm]

577. Glucuronate transport in via proton symport M1 Glucuronide, periplasmatic (GMFL_MI_GLCt2pp)
   M1 Glucuronide [periplasm] + proton [periplasm] → M1 Glucuronide [cytosol] + proton [cytosol]

578. beta-glucuronidase reaction product export Gemfibrozil M1 (4-Ring Hydroxylated Metabolite), periplasmatic (GMFL_MItepp)
   Gemfibrozil M1 (4-Ring Hydroxylated Metabolite) [cytosol] → Gemfibrozil M1 (4-Ring Hydroxylated Metabolite) [periplasm]

579. Gemfibrozil M1 (4-Ring Hydroxylated Metabolite) diffusion extracellular to periplasm (GMFL_MItex)
   Gemfibrozil M1 (4-Ring Hydroxylated Metabolite) [extracellular space] ⇌ Gemfibrozil M1 (4-Ring Hydroxylated Metabolite) [periplasm]

580. beta-glucuronidase reaction product export Gemfibrozil, periplasmatic (GMFLtepp)
   Gemfibrozil [cytosol] → Gemfibrozil [periplasm]

581. Gemfibrozil diffusion extracellular to periplasm (GMFLtex)
   Gemfibrozil [extracellular space] ⇌ Gemfibrozil [periplasm]

582. Guanosine diffusion extracellular to periplasm (GSNtex)
   Guanosine [extracellular space] ⇌ Guanosine [periplasm]

583. Guanosine Transport in via Proton Symport Reversible, periplasmatic (GSNt2rpp)
   Guanosine [periplasm] + proton [periplasm] ⇌ Guanosine [cytosol] + proton [cytosol]

584. glucuronide-thiomethyl-acetaminophen conjugate diffusion extracellular to periplasm (GTACMPtex)
   glucuronide-thiomethyl-acetaminophen conjugate [extracellular space] ⇌ glucuronide-thiomethyl-acetaminophen conjugate [periplasm]

585. Glucuronate transport in via proton symport glucuronide-thiomethyl-acetaminophen conjugate, periplasmatic (GTACMPt2pp)
   glucuronide-thiomethyl-acetaminophen conjugate [periplasm] + proton [periplasm] → glucuronide-thiomethyl-acetaminophen conjugate [cytosol] + proton [cytosol]

586. Water diffusion extracellular to periplasm (H2Otex)
   Water [extracellular space] ⇌ Water [periplasm]

587. H2O Transport via Diffusion, periplasmatic (H2Otpp)
   Water [periplasm] ⇌ Water [cytosol]

588. Hexadecanoate (n-C16:0) diffusion extracellular to periplasm (HDCAtex)
   Hexadecanoate (n-C16:0) [extracellular space] ⇌ Hexadecanoate (n-C16:0) [periplasm]

589. Hexadecanoate transport via proton symport, periplasmatic (HDCAt2pp)
   proton [periplasm] + Hexadecanoate (n-C16:0) [periplasm] → proton [cytosol] + Hexadecanoate (n-C16:0) [cytosol]

590. hexanesulfonate diffusion extracellular to periplasm (HEXStex)
   hexanesulfonate [extracellular space] ⇌ hexanesulfonate [periplasm]

591. hexanesulfonate transport via ABC system, periplasmatic (HEXSabcpp)
   ATP [cytosol] + Water [cytosol] + hexanesulfonate [periplasm] → ADP [cytosol] + proton [cytosol] + hexanesulfonate [cytosol] + hydrogenphosphate [cytosol]

592. Mercury (Hg+2) ABC transporter, periplasmatic (HG2abcpp)
   ATP [cytosol] + Water [cytosol] + Hg2+ [cytosol] → ADP [cytosol] + proton [cytosol] + Hg2+ [periplasm] + hydrogenphosphate [cytosol]

593. Hg2+ diffusion extracellular to periplasm (HG2tex)
   Hg2+ [extracellular space] ⇌ Hg2+ [periplasm]

594. L-histidine diffusion extracellular to periplasm (HIS_Ltex)
   L-histidine [extracellular space] ⇌ L-histidine [periplasm]

595. Transport of L-Histidine by Y+ Transporter, periplasmatic (HISCAT1pp)
   L-histidine [cytosol] ⇌ L-histidine [periplasm]

596. L-histidine transport via ABC system, periplasmatic (HISabcpp), EC 3.6.3.21
   ATP [cytosol] + Water [cytosol] + L-histidine [periplasm] → ADP [cytosol] + proton [cytosol] + L-histidine [cytosol] + hydrogenphosphate [cytosol]

597. Hesperetin 3,7-Diglucuronide diffusion extracellular to periplasm (HST_37_DIGLCtex)
   Hesperetin 3,7-Diglucuronide [extracellular space] ⇌ Hesperetin 3,7-Diglucuronide [periplasm]

598. Glucuronate transport in via proton symport Hesperetin 3 7-Diglucuronide, periplasmatic (HST_37_DIGLCt2pp)
   proton [periplasm] + Hesperetin 3,7-Diglucuronide [periplasm] → proton [cytosol] + Hesperetin 3,7-Diglucuronide [cytosol]

599. Hesperetin 3-O-Glucuronide 7-Sulfate diffusion extracellular to periplasm (HST_3GLC_7Stex)
   Hesperetin 3-O-Glucuronide 7-Sulfate [extracellular space] ⇌ Hesperetin 3-O-Glucuronide 7-Sulfate [periplasm]

600. Glucuronate transport in via proton symport Hesperetin 3-O-Glucuronide 7-Sulfate, periplasmatic (HST_3GLC_7St2pp)
   proton [periplasm] + Hesperetin 3-O-Glucuronide 7-Sulfate [periplasm] → proton [cytosol] + Hesperetin 3-O-Glucuronide 7-Sulfate [cytosol]

601. Hesperetin 3-O-Glucuronide (Aglycone Of Hesperidin) diffusion extracellular to periplasm (HST_3_GLCtex)
   Hesperetin 3-O-Glucuronide (Aglycone Of Hesperidin) [extracellular space] ⇌ Hesperetin 3-O-Glucuronide (Aglycone Of Hesperidin) [periplasm]

602. Glucuronate transport in via proton symport Hesperetin 3-O-Glucuronide (Aglycone Of Hesperidin), periplasmatic (HST_3_GLCt2pp)
   proton [periplasm] + Hesperetin 3-O-Glucuronide (Aglycone Of Hesperidin) [periplasm] → proton [cytosol] + Hesperetin 3-O-Glucuronide (Aglycone Of Hesperidin) [cytosol]

603. beta-glucuronidase reaction product export Hesperetin 3-O-Glucuronide (Aglycone Of Hesperidin), periplasmatic (HST_3_GLCtepp)
   Hesperetin 3-O-Glucuronide (Aglycone Of Hesperidin) [cytosol] → Hesperetin 3-O-Glucuronide (Aglycone Of Hesperidin) [periplasm]

604. beta-glucuronidase reaction product export Hesperetin 3-O-Sulfate, periplasmatic (HST_3_Stepp)
   Hesperetin 3-O-Sulfate [cytosol] → Hesperetin 3-O-Sulfate [periplasm]

605. Hesperetin 3-O-Sulfate diffusion extracellular to periplasm (HST_3_Stex)
   Hesperetin 3-O-Sulfate [extracellular space] ⇌ Hesperetin 3-O-Sulfate [periplasm]

606. Hesperetin 7-O-Glucuronide 3-Sulfate diffusion extracellular to periplasm (HST_7GLC_3Stex)
   Hesperetin 7-O-Glucuronide 3-Sulfate [extracellular space] ⇌ Hesperetin 7-O-Glucuronide 3-Sulfate [periplasm]

607. Glucuronate transport in via proton symport Hesperetin 7-O-Glucuronide 3-Sulfate, periplasmatic (HST_7GLC_3St2pp)
   proton [periplasm] + Hesperetin 7-O-Glucuronide 3-Sulfate [periplasm] → proton [cytosol] + Hesperetin 7-O-Glucuronide 3-Sulfate [cytosol]

608. Hesperetin 7-O-Glucuronide (Aglycone Of Hesperidin) diffusion extracellular to periplasm (HST_7_GLCtex)
   Hesperetin 7-O-Glucuronide (Aglycone Of Hesperidin) [extracellular space] ⇌ Hesperetin 7-O-Glucuronide (Aglycone Of Hesperidin) [periplasm]

609. Glucuronate transport in via proton symport Hesperetin 7-O-Glucuronide (Aglycone Of Hesperidin), periplasmatic (HST_7_GLCt2pp)
   proton [periplasm] + Hesperetin 7-O-Glucuronide (Aglycone Of Hesperidin) [periplasm] → proton [cytosol] + Hesperetin 7-O-Glucuronide (Aglycone Of Hesperidin) [cytosol]

610. beta-glucuronidase reaction product export Hesperetin 7-O-Glucuronide (Aglycone Of Hesperidin), periplasmatic (HST_7_GLCtepp)
   Hesperetin 7-O-Glucuronide (Aglycone Of Hesperidin) [cytosol] → Hesperetin 7-O-Glucuronide (Aglycone Of Hesperidin) [periplasm]

611. beta-glucuronidase reaction product export Hesperetin 7-O-Sulfate, periplasmatic (HST_7_Stepp)
   Hesperetin 7-O-Sulfate [cytosol] → Hesperetin 7-O-Sulfate [periplasm]

612. Hesperetin 7-O-Sulfate diffusion extracellular to periplasm (HST_7_Stex)
   Hesperetin 7-O-Sulfate [extracellular space] ⇌ Hesperetin 7-O-Sulfate [periplasm]

613. beta-glucuronidase reaction product export Hesperetin, periplasmatic (HSTtepp)
   Hesperetin [cytosol] → Hesperetin [periplasm]

614. Hesperetin diffusion extracellular to periplasm (HSTtex)
   Hesperetin [extracellular space] ⇌ Hesperetin [periplasm]

615. Hypoxanthine diffusion extracellular to periplasm (HXANtex)
   Hypoxanthine [extracellular space] ⇌ Hypoxanthine [periplasm]

616. Hypoxanthine transport irreversible, periplasmatic (HYXNtipp)
   Hypoxanthine [periplasm] → Hypoxanthine [cytosol]

617. proton diffusion extracellular to periplasm (Htex)
   proton [extracellular space] ⇌ proton [periplasm]

618. ibuprofen acyl glucuronide diffusion extracellular to periplasm (IBUPGLUCtex)
   ibuprofen acyl glucuronide [extracellular space] ⇌ ibuprofen acyl glucuronide [periplasm]

619. Glucuronate transport in via proton symport ibuprofen acyl glucuronide, periplasmatic (IBUPGLUCt2pp)
   proton [periplasm] + ibuprofen acyl glucuronide [periplasm] → proton [cytosol] + ibuprofen acyl glucuronide [cytosol]

620. beta-glucuronidase reaction product export ibuprofen-S, periplasmatic (IBUP_Stepp)
   ibuprofen-S [cytosol] → ibuprofen-S [periplasm]

621. ibuprofen-S diffusion extracellular to periplasm (IBUP_Stex)
   ibuprofen-S [extracellular space] ⇌ ibuprofen-S [periplasm]

622. L-isoleucine diffusion extracellular to periplasm (ILE_Ltex)
   L-isoleucine [extracellular space] ⇌ L-isoleucine [periplasm]

623. L-isoleucine transport via ABC system, periplasmatic (ILEabcpp)
   ATP [cytosol] + Water [cytosol] + L-isoleucine [periplasm] → ADP [cytosol] + proton [cytosol] + L-isoleucine [cytosol] + hydrogenphosphate [cytosol]

624. L-isoleucine reversible transport via proton symport, periplasmatic (ILEt2rpp)
   proton [periplasm] + L-isoleucine [periplasm] ⇌ proton [cytosol] + L-isoleucine [cytosol]

625. Indomethacin Glucuronide diffusion extracellular to periplasm (IMN_GLCtex)
   Indomethacin Glucuronide [extracellular space] ⇌ Indomethacin Glucuronide [periplasm]

626. Glucuronate transport in via proton symport Indomethacin Glucuronide, periplasmatic (IMN_GLCt2pp)
   proton [periplasm] + Indomethacin Glucuronide [periplasm] → proton [cytosol] + Indomethacin Glucuronide [cytosol]

627. beta-glucuronidase reaction product export Indomethacin, periplasmatic (IMNtepp)
   Indomethacin [cytosol] → Indomethacin [periplasm]

628. Indomethacin diffusion extracellular to periplasm (IMNtex)
   Indomethacin [extracellular space] ⇌ Indomethacin [periplasm]

629. Indole diffusion extracellular to periplasm (INDOLEtex)
   Indole [extracellular space] ⇌ Indole [periplasm]

630. Indole transport via proton symport, reversible, periplasmatic (INDOLEt2rpp)
   proton [periplasm] + Indole [periplasm] ⇌ proton [cytosol] + Indole [cytosol]

631. Inosine diffusion extracellular to periplasm (INStex)
   Inosine [extracellular space] ⇌ Inosine [periplasm]

632. Inosine Transport in via Proton Symport, Reversible, periplasmatic (INSt2pp)
   proton [periplasm] + Inosine [periplasm] ⇌ proton [cytosol] + Inosine [cytosol]

633. Indanyl Glucuronide M1 diffusion extracellular to periplasm (INV_M1tex)
   Indanyl Glucuronide M1 [extracellular space] ⇌ Indanyl Glucuronide M1 [periplasm]

634. Glucuronate transport in via proton symport Indanyl Glucuronide M1, periplasmatic (INV_M1t2pp)
   proton [periplasm] + Indanyl Glucuronide M1 [periplasm] → proton [cytosol] + Indanyl Glucuronide M1 [cytosol]

635. beta-glucuronidase reaction product export Indinavir, periplasmatic (INVtepp)
   Indinavir [cytosol] → Indinavir [periplasm]

636. Indinavir diffusion extracellular to periplasm (INVtex)
   Indinavir [extracellular space] ⇌ Indinavir [periplasm]

637. Isethionic acid diffusion extracellular to periplasm (ISETACtex)
   Isethionic acid [extracellular space] ⇌ Isethionic acid [periplasm]

638. isethionate transport via ABC system, periplasmatic (ISETACabcpp)
   ATP [cytosol] + Water [cytosol] + Isethionic acid [periplasm] → ADP [cytosol] + proton [cytosol] + Isethionic acid [cytosol] + hydrogenphosphate [cytosol]

639. Isoniazid diffusion extracellular to periplasm (ISNZDtex)
   Isoniazid [extracellular space] ⇌ Isoniazid [periplasm]

640. Isoniazid permease, periplasmatic (ISNZDppp)
   Isoniazid [periplasm] ⇌ Isoniazid [cytosol]

641. Isosorbide 5-Mononitrate 2-Beta-D-Glucuronide diffusion extracellular to periplasm (ISOSORBIDE_5MN_GLCtex)
   Isosorbide 5-Mononitrate 2-Beta-D-Glucuronide [extracellular space] ⇌ Isosorbide 5-Mononitrate 2-Beta-D-Glucuronide [periplasm]

642. Glucuronate transport in via proton symport Isosorbide 5-Mononitrate 2-Beta-D-Glucuronide, periplasmatic (ISOSORBIDE_5MN_GLCt2pp)
   proton [periplasm] + Isosorbide 5-Mononitrate 2-Beta-D-Glucuronide [periplasm] → proton [cytosol] + Isosorbide 5-Mononitrate 2-Beta-D-Glucuronide [cytosol]

643. beta-glucuronidase reaction product export Isosorbide 5-Mononitrate, periplasmatic (ISOSORBIDE_5MNtepp)
   Isosorbide 5-Mononitrate [cytosol] → Isosorbide 5-Mononitrate [periplasm]

644. Isosorbide 5-Mononitrate  diffusion extracellular to periplasm (ISOSORBIDE_5MNtex)
   Isosorbide 5-Mononitrate [extracellular space] ⇌ Isosorbide 5-Mononitrate [periplasm]

645. Ketoprofen Glucuronide diffusion extracellular to periplasm (KPROFEN_GLCtex)
   Ketoprofen Glucuronide [extracellular space] ⇌ Ketoprofen Glucuronide [periplasm]

646. Glucuronate transport in via proton symport Ketoprofen Glucuronide, periplasmatic (KPROFEN_GLCt2pp)
   proton [periplasm] + Ketoprofen Glucuronide [periplasm] → proton [cytosol] + Ketoprofen Glucuronide [cytosol]

647. beta-glucuronidase reaction product export Ketoprofen (2-(3-Benzoylphenyl)Propionic Acid), periplasmatic (KPROFENtepp)
   Ketoprofen (2-(3-Benzoylphenyl)Propionic Acid) [cytosol] → Ketoprofen (2-(3-Benzoylphenyl)Propionic Acid) [periplasm]

648. Ketoprofen (2-(3-Benzoylphenyl)Propionic Acid) diffusion extracellular to periplasm (KPROFENtex)
   Ketoprofen (2-(3-Benzoylphenyl)Propionic Acid) [extracellular space] ⇌ Ketoprofen (2-(3-Benzoylphenyl)Propionic Acid) [periplasm]

649. potassium diffusion extracellular to periplasm (Ktex)
   potassium [extracellular space] ⇌ potassium [periplasm]

650. potassium transport via uniport reversible (facilitated diffusion), periplasmatic (Kt1rpp)
   potassium [periplasm] ⇌ potassium [cytosol]

651. potassium proton antiporter irreversible, periplasmatic (Kt3pp)
   proton [periplasm] + potassium [cytosol] → proton [cytosol] + potassium [periplasm]

652. Lactulose diffusion extracellular to periplasm (LACTLtex)
   Lactulose [extracellular space] ⇌ Lactulose [periplasm]

653. Lactulose transport via proton symport, periplasmatic (LACTLtpp)
   proton [periplasm] + Lactulose [periplasm] ⇌ proton [cytosol] + Lactulose [cytosol]

654. D-lactate diffusion extracellular to periplasm (LAC_Dtex)
   D-lactate [extracellular space] ⇌ D-lactate [periplasm]

655. D-Lactate Transport via Proton Symport, periplasmatic (D_LACt2pp)
   proton [periplasm] + D-lactate [periplasm] ⇌ proton [cytosol] + D-lactate [cytosol]

656. L-lactate diffusion extracellular to periplasm (LAC_Ltex)
   L-lactate [extracellular space] ⇌ L-lactate [periplasm]

657. L-Lactate Reversible Transport via Proton Symport, periplasmatic (L_LACt2rpp)
   proton [periplasm] + L-lactate [periplasm] ⇌ proton [cytosol] + L-lactate [cytosol]

658. Lactose diffusion extracellular to periplasm (LCTStex)
   Lactose [extracellular space] ⇌ Lactose [periplasm]

659. Lactose transport via proton symport, periplasmatic (LCTStpp)
   proton [periplasm] + Lactose [periplasm] ⇌ proton [cytosol] + Lactose [cytosol]

660. L-cysteate(1-) diffusion extracellular to periplasm (LCYSTtex)
   L-cysteate(1-) [extracellular space] ⇌ L-cysteate(1-) [periplasm]

661. L-cysteate transport via ABC system, periplasmatic (LCYSTabcpp)
   L-cysteate(1-) [periplasm] + ATP [cytosol] + Water [cytosol] → L-cysteate(1-) [cytosol] + ADP [cytosol] + proton [cytosol] + hydrogenphosphate [cytosol]

662. L-leucine diffusion extracellular to periplasm (LEU_Ltex)
   L-leucine [extracellular space] ⇌ L-leucine [periplasm]

663. L-leucine transport via ABC system, periplasmatic (LEUabcpp)
   ATP [cytosol] + Water [cytosol] + L-leucine [periplasm] → ADP [cytosol] + proton [cytosol] + L-leucine [cytosol] + hydrogenphosphate [cytosol]

664. L-leucine reversible transport via proton symport, periplasmatic (LEUt2rpp)
   proton [periplasm] + L-leucine [periplasm] ⇌ proton [cytosol] + L-leucine [cytosol]

665. beta-glucuronidase reaction product export Losartan-E3174/ losartan-M6, periplasmatic (LST4EXPtepp)
   Losartan-E3174/ losartan-M6 [cytosol] → Losartan-E3174/ losartan-M6 [periplasm]

666. Losartan-E3174/ losartan-M6 diffusion extracellular to periplasm (LST4EXPtex)
   Losartan-E3174/ losartan-M6 [extracellular space] ⇌ Losartan-E3174/ losartan-M6 [periplasm]

667. Losartan-N1-glucuronide diffusion extracellular to periplasm (LSTN1GLUCtex)
   Losartan-N1-glucuronide [extracellular space] ⇌ Losartan-N1-glucuronide [periplasm]

668. Glucuronate transport in via proton symport Losartan-N1-glucuronide, periplasmatic (LSTN1GLUCt2pp)
   proton [periplasm] + Losartan-N1-glucuronide [periplasm] → proton [cytosol] + Losartan-N1-glucuronide [cytosol]

669. Losartan-M4 (glucuronide derivative) diffusion extracellular to periplasm (LSTNM4tex)
   Losartan-M4 (glucuronide derivative) [extracellular space] ⇌ Losartan-M4 (glucuronide derivative) [periplasm]

670. Glucuronate transport in via proton symport Losartan-M4 (glucuronide derivative), periplasmatic (LSTNM4t2pp)
   proton [periplasm] + Losartan-M4 (glucuronide derivative) [periplasm] → proton [cytosol] + Losartan-M4 (glucuronide derivative) [cytosol]

671. Losartan-N2-glucuronide / Losartan-M7 diffusion extracellular to periplasm (LSTNM7tex)
   Losartan-N2-glucuronide / Losartan-M7 [extracellular space] ⇌ Losartan-N2-glucuronide / Losartan-M7 [periplasm]

672. Glucuronate transport in via proton symport Losartan-N2-glucuronide / Losartan-M7, periplasmatic (LSTNM7t2pp)
   proton [periplasm] + Losartan-N2-glucuronide / Losartan-M7 [periplasm] → proton [cytosol] + Losartan-N2-glucuronide / Losartan-M7 [cytosol]

673. beta-glucuronidase reaction product export Losartan, periplasmatic (LSTNtepp)
   Losartan [cytosol] → Losartan [periplasm]

674. Losartan diffusion extracellular to periplasm (LSTNtex)
   Losartan [extracellular space] ⇌ Losartan [periplasm]

675. L-lysine diffusion extracellular to periplasm (LYS_Ltex)
   L-lysine [extracellular space] ⇌ L-lysine [periplasm]

676. L-lysine transport out via proton antiport (cytoplasm to extracellular), periplasmatic (LYSt3pp)
   proton [periplasm] + L-lysine [cytosol] → proton [cytosol] + L-lysine [periplasm]

677. Maltohexaose diffusion extracellular to periplasm (MALTHXtex)
   Maltohexaose [extracellular space] ⇌ Maltohexaose [periplasm]

678. maltohexaose transport via ABC system, periplasmatic (MALTHXabcpp)
   ATP [cytosol] + Water [cytosol] + Maltohexaose [periplasm] → ADP [cytosol] + proton [cytosol] + Maltohexaose [cytosol] + hydrogenphosphate [cytosol]

679. maltotriose diffusion extracellular to periplasm (MALTTRtex)
   maltotriose [extracellular space] ⇌ maltotriose [periplasm]

680. Maltotriose transport via ABC system, periplasmatic (MALTTRabcpp), EC 3.6.3
   ATP [cytosol] + Water [cytosol] + maltotriose [periplasm] → ADP [cytosol] + proton [cytosol] + maltotriose [cytosol] + hydrogenphosphate [cytosol]

681. Maltose diffusion extracellular to periplasm (MALTtex)
   Maltose [extracellular space] ⇌ Maltose [periplasm]

682. maltose transport via ABC system, periplasmatic (MALTabcpp), EC 3.6.3.19
   ATP [cytosol] + Water [cytosol] + Maltose [periplasm] → ADP [cytosol] + proton [cytosol] + Maltose [cytosol] + hydrogenphosphate [cytosol]

683. maltose transport via PEP:Pyr PTS, periplasmatic (MALTptspp)
   Maltose [periplasm] + Phosphoenolpyruvate [cytosol] → Maltose 6-phosphate [cytosol] + Pyruvate [cytosol]

684. (S)-malate(2-) diffusion extracellular to periplasm (MAL_Ltex)
   L-malate [extracellular space] ⇌ L-malate [periplasm]

685. Malate transport via proton symport (2 H), periplasmatic (MALt2_2pp)
   2 proton [periplasm] + L-malate [periplasm] → 2 proton [cytosol] + L-malate [cytosol]

686. D-Mannose 6-phosphate diffusion extracellular to periplasm (MAN6Ptex)
   D-Mannose 6-phosphate [extracellular space] ⇌ D-Mannose 6-phosphate [periplasm]

687. Mannose-6-phosphate transport via phosphate antiport, periplasmatic (MAN6Pt6_2pp)
   D-Mannose 6-phosphate [periplasm] + 2 hydrogenphosphate [cytosol] → D-Mannose 6-phosphate [cytosol] + 2 hydrogenphosphate [periplasm]

688. mannotriose (beta-1,4) diffusion extracellular to periplasm (MANTRtex)
   mannotriose (beta-1,4) [extracellular space] ⇌ mannotriose (beta-1,4) [periplasm]

689. mannotriose transport via ABC transporter, periplasmatic (MANTRabcpp)
   ATP [cytosol] + Water [cytosol] + mannotriose (beta-1,4) [periplasm] → ADP [cytosol] + proton [cytosol] + mannotriose (beta-1,4) [cytosol] + hydrogenphosphate [cytosol]

690. D-Mannose diffusion extracellular to periplasm (MANtex)
   D-Mannose [extracellular space] ⇌ D-Mannose [periplasm]

691. D-mannose transport via PEP:Pyr PTS, periplasmatic (MANptspp)
   D-Mannose [periplasm] + Phosphoenolpyruvate [cytosol] → D-Mannose 6-phosphate [cytosol] + Pyruvate [cytosol]

692. Midazolam-Glucuronide diffusion extracellular to periplasm (MDZGLCtex)
   Midazolam-Glucuronide [extracellular space] ⇌ Midazolam-Glucuronide [periplasm]

693. Glucuronate transport in via proton symport Midazolam-glucuronide, periplasmatic (MDZGLCt2pp)
   proton [periplasm] + Midazolam-Glucuronide [periplasm] → proton [cytosol] + Midazolam-Glucuronide [cytosol]

694. Midazolam Glucuronide diffusion extracellular to periplasm (MDZ_GLCtex)
   Midazolam Glucuronide [extracellular space] ⇌ Midazolam Glucuronide [periplasm]

695. Glucuronate transport in via proton symport Midazolam Glucuronide, periplasmatic (MDZ_GLCt2pp)
   proton [periplasm] + Midazolam Glucuronide [periplasm] → proton [cytosol] + Midazolam Glucuronide [cytosol]

696. beta-glucuronidase reaction product export Midazolam, periplasmatic (MDZtepp)
   Midazolam [cytosol] → Midazolam [periplasm]

697. Midazolam diffusion extracellular to periplasm (MDZtex)
   Midazolam [extracellular space] ⇌ Midazolam [periplasm]

698. methanol diffusion extracellular to periplasm (MEOHtex)
   methanol [extracellular space] ⇌ methanol [periplasm]

699. Methanol Diffusion, periplasmatic (MEOHt2pp)
   methanol [periplasm] ⇌ methanol [cytosol]

700. L-methionyl-L-alanine diffusion extracellular to periplasm (METALAtex)
   L-methionyl-L-alanine [extracellular space] ⇌ L-methionyl-L-alanine [periplasm]

701. L-methionyl-L-alanine transport via ABC system, periplasmatic (METALAabcpp)
   ATP [cytosol] + Water [cytosol] + L-methionyl-L-alanine [periplasm] → ADP [cytosol] + proton [cytosol] + L-methionyl-L-alanine [cytosol] + hydrogenphosphate [cytosol]

702. L-methionine-R-sulfoxide diffusion extracellular to periplasm (METSOX_R_Ltex)
   L-methionine-R-sulfoxide [extracellular space] ⇌ L-methionine-R-sulfoxide [periplasm]

703. L-methionine R-oxide transport via ABC system, periplasmatic (METSOX2abcpp)
   ATP [cytosol] + Water [cytosol] + L-methionine-R-sulfoxide [periplasm] → ADP [cytosol] + proton [cytosol] + L-methionine-R-sulfoxide [cytosol] + hydrogenphosphate [cytosol]

704. L-Methionine Sulfoxide diffusion extracellular to periplasm (METSOX_S_Ltex)
   L-Methionine Sulfoxide [extracellular space] ⇌ L-Methionine Sulfoxide [periplasm]

705. L-methionine S-oxide transport via ABC system, periplasmatic (METSOX1abcpp)
   ATP [cytosol] + Water [cytosol] + L-Methionine Sulfoxide [periplasm] → ADP [cytosol] + proton [cytosol] + L-Methionine Sulfoxide [cytosol] + hydrogenphosphate [cytosol]

706. D-Methionine diffusion extracellular to periplasm (MET_Dtex)
   D-Methionine [extracellular space] ⇌ D-Methionine [periplasm]

707. D-methionine transport via ABC system, periplasmatic (METDabcpp)
   ATP [cytosol] + Water [cytosol] + D-Methionine [periplasm] → ADP [cytosol] + proton [cytosol] + D-Methionine [cytosol] + hydrogenphosphate [cytosol]

708. L-methionine diffusion extracellular to periplasm (MET_Ltex)
   L-methionine [extracellular space] ⇌ L-methionine [periplasm]

709. L-methionine transport via ABC system, periplasmatic (METabcpp)
   ATP [cytosol] + Water [cytosol] + L-methionine [periplasm] → ADP [cytosol] + proton [cytosol] + L-methionine [cytosol] + hydrogenphosphate [cytosol]

710. magnesium diffusion extracellular to periplasm (MG2tex)
   magnesium [extracellular space] ⇌ magnesium [periplasm]

711. magnesium transport via ABC system, periplasmatic (MG2abcpp)
   ATP [cytosol] + Water [cytosol] + magnesium [periplasm] → ADP [cytosol] + proton [cytosol] + magnesium [cytosol] + hydrogenphosphate [cytosol]

712. magnesium transport in/out via permease (no H+), periplasmatic (MGt5pp)
   magnesium [cytosol] ⇌ magnesium [periplasm]

713. Misonidazole Glucuronide diffusion extracellular to periplasm (MISO_GLCtex)
   Misonidazole Glucuronide [extracellular space] ⇌ Misonidazole Glucuronide [periplasm]

714. Glucuronate transport in via proton symport Misonidazole Glucuronide, periplasmatic (MISO_GLCt2pp)
   proton [periplasm] + Misonidazole Glucuronide [periplasm] → proton [cytosol] + Misonidazole Glucuronide [cytosol]

715. beta-glucuronidase reaction product export Misonidazole, periplasmatic (MISOtepp)
   Misonidazole [cytosol] → Misonidazole [periplasm]